One subsystem of KBase model GCF_000214095.2, a genome-scale metabolic model of Acidithiobacillus ferrivorans SS3: 9 reactions and 13 genes.
The model file names no subsystems; reactions are grouped by the subsystem or pathway that their identifiers have in BiGG, VMH, KEGG or MetaCyc, so a group may be only a fragment of its pathway.

- NADP + beta-D-Glucose 6-phosphate <-> NADPH + H+ + 6-phospho-D-glucono-1-5-lactone in the cytosol. beta-D-Glucose-6-phosphate:NADP+ 1-oxoreductase (EC 1.1.1.49), encoded by ACIFE_RS03300 and ACIFE_RS06515.
- H2O + 6-phospho-D-glucono-1-5-lactone -> H+ + 6-Phospho-D-gluconate in the cytosol. 6-Phospho-D-glucono-1,5-lactone lactonohydrolase (EC 3.1.1.31), encoded by ACIFE_RS01535.
- NADP + 6-Phospho-D-gluconate -> NADPH + CO2 + D-Ribulose5-phosphate in the cytosol. 6-Phospho-D-gluconate:NADP+ 2-oxidoreductase (decarboxylating) (EC 1.1.1.351, 1.1.1.44), encoded by ACIFE_RS06520.
- ribose-5-phosphate <-> D-Ribulose5-phosphate in the cytosol. D-ribose-5-phosphate aldose-ketose-isomerase (EC 5.3.1.6), encoded by ACIFE_RS04795.
- D-Ribulose5-phosphate <-> D-Xylulose5-phosphate in the cytosol. D-Ribulose-5-phosphate 3-epimerase (EC 5.1.3.1), encoded by ACIFE_RS00890.
- Phosphate + D-Xylulose5-phosphate -> H2O + Glyceraldehyde3-phosphate + Acetylphosphate in the cytosol. D-Xylulose 5-phosphate D-glyceraldehyde-3-phosphate-lyase (adding phosphate; acetyl-phosphate-forming) (EC 4.1.2.22, 4.1.2.9), encoded by ACIFE_RS01635 and ACIFE_RS15420 and ACIFE_RS03800.
- Glyceraldehyde3-phosphate + Sedoheptulose7-phosphate <-> D-fructose-6-phosphate + D-Erythrose4-phosphate in the cytosol. sedoheptulose-7-phosphate:D-glyceraldehyde-3-phosphate glyceronetransferase (EC 2.2.1.2), encoded by ACIFE_RS02955 and ACIFE_RS03710.
- Glyceraldehyde3-phosphate + Sedoheptulose7-phosphate <-> ribose-5-phosphate + D-Xylulose5-phosphate in the cytosol. Sedoheptulose-7-phosphate:D-glyceraldehyde-3-phosphate glycolaldehyde transferase (EC 2.2.1.1), encoded by ACIFE_RS00915.
- ATP + ribose-5-phosphate <-> AMP + H+ + PRPP in the cytosol. ATP:D-ribose-5-phosphate diphosphotransferase (EC 2.7.6.1), encoded by ACIFE_RS02575.

Subsystem: Pentose phosphate pathway